# Sulfur cycle - Rhizobium jaguaris
KEGG pathway rjg01320
Organism: Rhizobium jaguaris (Prokaryotes > Bacteria > Alphaproteobacteria > Rhizobium)
Projected from a reference pathway through KEGG orthologs, so not all of it need apply to this organism.
Class: Pathway map

Sulfur is one of the six most common chemical elements CHNOPS that constitute living organisms. This map shows a biogeochemical cycle of sulfur compounds and how different microorganisms are responsible for chemical transformations under different environments including atmospheric, hydrospheric and lithospheric environments. Details of chemical reactions and responsible enzymes are shown in map00920 for Sulfur metabolism. Here chemical transformations are represented by KEGG modules, including sulfur reduction from elemental sulfur to hydrogen sulfide by sulfur-reducing bacteria and archaea, sulfide oxidation from hydrogen sulfide to elemental sulfur by sulfur-oxidizing phototrophs, sulfur oxidataion from thiosulfate to sulfate by sulfur-oxidizing chemotrophs, dissimilatory sulfate reduction by sulfate-reducing bacteria and archaea, and assimilatory sulfate reduction by both prokaryotes and eukaryotes excluding animals.

## Assimilatory sulfate reduction, sulfate => H2S (module M00176, partly present)
1) Sulfate => Adenylyl sulfate. ATP + Sulfate <=> Diphosphate + Adenylyl sulfate (R00529, EC 2.7.7.4). Catalysed by bifunctional enzyme CysN/CysC: cysC (CCGE525_35075); sulfate adenylyltransferase subunit 1: cysN (CCGE525_06040); sulfate adenylyltransferase subunit 2: cysD (CCGE525_06045), cysD (CCGE525_35070).
2) Adenylyl sulfate => 3'-Phosphoadenylyl sulfate. ATP + Adenylyl sulfate <=> ADP + 3'-Phosphoadenylyl sulfate (R00509, EC 2.7.1.25). Catalysed by bifunctional enzyme CysN/CysC: cysC.
3) 3'-Phosphoadenylyl sulfate => Sulfite. Thioredoxin + 3'-Phosphoadenylyl sulfate <=> Thioredoxin disulfide + Sulfite + Adenosine 3',5'-bisphosphate (R02021, EC 1.8.4.8). Catalysed by phosphoadenosine phosphosulfate reductase: CCGE525_06050.
4) Sulfite => Hydrogen sulfide. Hydrogen sulfide + 3 NADP+ + 3 H2O <=> Sulfite + 3 NADPH + 3 H+ (R00858, EC 1.8.1.2). Catalysed by sulfite reductase (NADPH) hemoprotein beta-component: CCGE525_10000.

## Further reactions
- Hydrogen sulfide => L-Cysteine. O-Acetyl-L-serine + Hydrogen sulfide <=> L-Cysteine + Acetate (R00897, EC 2.5.1.47). Catalysed by cysteine synthase: cysK (CCGE525_02615), CCGE525_09205.
- Links S,S-Dimethyl-beta-propiothetin and Acrylic acid + Dimethyl sulfide. S,S-Dimethyl-beta-propiothetin <=> Dimethyl sulfide + Acrylic acid (R02574, EC 4.4.1.3). Catalysed by dimethylpropiothetin dethiomethylase: CCGE525_12035.

## Modules complete in this genome
- Cysteine biosynthesis, serine => cysteine (M00021)
